One subsystem of Lactobacillus equigenerosi DSM 18793 = JCM 14505 (Tjmoutinho/Lactobacillus), a genome-scale metabolic model of Limosilactobacillus equigenerosi DSM 18793 = JCM 14505: 5 reactions and 2 genes.
The model file names no subsystems; reactions are grouped by the subsystem or pathway that their identifiers have in BiGG, VMH, KEGG or MetaCyc, so a group may be only a fragment of its pathway.

1. (2S,3S)-3-hydroxy-2-methylbutanoyl-CoA:NAD+ oxidoreductase, EC 1.1.1.178, 1.1.1.35
   NAD + 2-methyl-3-hydroxy-butyryl-CoA ⇌ NADH + H+ + 2-Methylacetoacetyl-CoA  (cytosol)
   Genes: 1423742_._4_._peg_._86 or 1423742_._4_._peg_._86

2. acetyl-CoA:propanoyl-CoA 2-C-acetyltransferase, EC 2.3.1.16, 2.3.1.9
   Acetyl-CoA + Propionyl-CoA ⇌ CoA + 2-Methylacetoacetyl-CoA  (cytosol)
   Genes: 1423742_._4_._peg_._183

3. (2S,3S)-3-Hydroxy-2-methylbutanoyl-CoA hydro-liase, EC 4.2.1.17
   2-methyl-3-hydroxy-butyryl-CoA → H2O + Tiglyl-CoA  (cytosol)

4. (S)-3-Hydroxy-3-methylglutaryl-CoA hydro-lyase (trans-3-methylglutaconyl-CoA-forming), EC 4.2.1.18
   HMG-CoA → H2O + 3-Methylglutaconyl-CoA  (cytosol)

5. 3-Methylcrotonoyl-CoA:carbon-dioxide ligase (ADP-forming), EC 6.4.1.4
   ADP + Phosphate + H+ + 3-Methylglutaconyl-CoA → ATP + H2CO3 + Dimethylacryloyl-CoA  (cytosol)

Subsystem: Valine, leucine and isoleucine degradation